A KEGG organism pathway
Organism: Shewanella litorisediminis (Prokaryotes > Bacteria > other Gammaproteobacteria > Shewanella) (part 3 of 3)
The steps and any description are KEGG's general ones. This genome's genes are matched to them by orthology.

Further reactions
- Phosphatidate <=> CDP-diacylglycerol. CTP + Phosphatidate <=> Diphosphate + CDP-diacylglycerol (R01799, EC 2.7.7.41). Catalysed by phosphatidate cytidylyltransferase: JQC75_05605.
- Phosphatidate <=> 1-Acyl-sn-glycerol 3-phosphate. Phosphatidate + CoA <=> 1-Acyl-sn-glycerol 3-phosphate + Acyl-CoA (R02241, EC 2.3.1.51). Catalysed by 1-acyl-sn-glycerol-3-phosphate acyltransferase: JQC75_16080.
- 1,2-Diacyl-sn-glycerol <=> Phosphatidate. ATP + 1,2-Diacyl-sn-glycerol <=> ADP + Phosphatidate (R02240, EC 2.7.1.107). Catalysed by diacylglycerol kinase (ATP): JQC75_10210.
- Phosphatidylcholine <=> (9Z,12Z,15Z)-Octadecatrienoic acid. Phosphatidylcholine + H2O <=> 1-Acyl-sn-glycero-3-phosphocholine + (9Z,12Z,15Z)-Octadecatrienoic acid (R07859, EC 3.1.1.4). Catalysed by phospholipase A1/A2: JQC75_14920.
- Phosphatidylcholine <=> (9Z,12Z,15Z)-Octadecatrienoic acid. Phosphatidylcholine + H2O <=> 2-Acyl-sn-glycero-3-phosphocholine + (9Z,12Z,15Z)-Octadecatrienoic acid (R07860, EC 3.1.1.32). Catalysed by phospholipase A1/A2: JQC75_14920.
- ADP <=> ATP. ATP + NDP <=> ADP + Nucleoside triphosphate (R00331, EC 2.7.4.6). Catalysed by nucleoside-diphosphate kinase: ndk (JQC75_06420).
- L-Glutamate 5-semialdehyde <=> L-Glutamyl 5-phosphate. L-Glutamate 5-semialdehyde + Orthophosphate + NADP+ <=> L-Glutamyl 5-phosphate + NADPH + H+ (R03313, EC 1.2.1.41). Catalysed by glutamate-5-semialdehyde dehydrogenase: JQC75_13045.
- N-Acetyl-L-glutamate 5-semialdehyde <=> N-Acetyl-L-glutamate 5-phosphate. N-Acetyl-L-glutamate 5-semialdehyde + Orthophosphate + NADP+ <=> N-Acetyl-L-glutamate 5-phosphate + NADPH + H+ (R03443, EC 1.2.1.38). Catalysed by N-acetyl-gamma-glutamyl-phosphate reductase: argC (JQC75_01280).
- L-Ornithine <=> Putrescine. L-Ornithine <=> Putrescine + CO2 (R00670, EC 4.1.1.17). Catalysed by ornithine decarboxylase: JQC75_01960, speF (JQC75_17125).
- S-Adenosylmethioninamine + Putrescine <=> Spermidine. S-Adenosylmethioninamine + Putrescine <=> 5'-Methylthioadenosine + Spermidine (R01920, EC 2.5.1.16). Catalysed by spermidine synthase: speE (JQC75_10045), JQC75_13915.
- sn-Glycerol 3-phosphate <=> Glycerone phosphate. sn-Glycerol 3-phosphate + NAD+ <=> Glycerone phosphate + NADH + H+ (R00842, EC 1.1.1.94). Catalysed by glycerol-3-phosphate dehydrogenase (NAD(P)+): gpsA (JQC75_00280).
- sn-Glycerol 3-phosphate <=> Glycerone phosphate. sn-Glycerol 3-phosphate + NADP+ <=> Glycerone phosphate + NADPH + H+ (R00844, EC 1.1.1.94). Catalysed by glycerol-3-phosphate dehydrogenase (NAD(P)+): gpsA.
- sn-Glycerol 3-phosphate <=> Glycerone phosphate. sn-Glycerol 3-phosphate + FAD <=> Glycerone phosphate + FADH2 (R00848, EC 1.1.5.3). Catalysed by glycerol-3-phosphate dehydrogenase: JQC75_02915.
- sn-Glycerol 3-phosphate <=> 1-Acyl-sn-glycerol 3-phosphate. sn-Glycerol 3-phosphate + Acyl-CoA <=> 1-Acyl-sn-glycerol 3-phosphate + CoA (R00851, EC 2.3.1.15). Catalysed by glycerol-3-phosphate O-acyltransferase: plsB (JQC75_17905).
- sn-Glycerol 3-phosphate <=> 1-Acyl-sn-glycerol 3-phosphate. Acyl phosphate + sn-Glycerol 3-phosphate <=> 1-Acyl-sn-glycerol 3-phosphate + Orthophosphate (R12241, EC 2.3.1.275). Catalysed by acyl phosphate:glycerol-3-phosphate acyltransferase: plsY (JQC75_03910).
- D-Ribulose 5-phosphate <=> D-Xylulose 5-phosphate (R01529, EC 5.1.3.1). Catalysed by ribulose-phosphate 3-epimerase: rpe (JQC75_17285).
- 2-Polyprenyl-6-methoxyphenol <=> 2-Polyprenyl-6-methoxy-1,4-benzoquinone. 2-Polyprenyl-6-methoxyphenol + Oxygen <=> 2-Polyprenyl-6-methoxy-1,4-benzoquinone + H2O (R08773, EC 1.14.13.-). Catalysed by 2-octaprenyl-6-methoxyphenol hydroxylase: ubiH.
- 2-Polyprenyl-6-methoxy-1,4-benzoquinone <=> 2-Polyprenyl-3-methyl-6-methoxy-1,4-benzoquinone. 2-Polyprenyl-6-methoxy-1,4-benzoquinone + S-Adenosyl-L-methionine <=> 2-Polyprenyl-3-methyl-6-methoxy-1,4-benzoquinone + S-Adenosyl-L-homocysteine (R08774). Catalysed by demethylmenaquinone methyltransferase / 2-methoxy-6-polyprenyl-1,4-benzoquinol methylase: ubiE.
- 2-Polyprenyl-3-methyl-6-methoxy-1,4-benzoquinone <=> 2-Polyprenyl-3-methyl-5-hydroxy-6-methoxy-1,4-benzoquinone. 2-Polyprenyl-3-methyl-6-methoxy-1,4-benzoquinone + Reduced acceptor + Oxygen <=> 2-Polyprenyl-3-methyl-5-hydroxy-6-methoxy-1,4-benzoquinone + Acceptor + H2O (R08775, EC 1.14.13.-). Catalysed by 3-demethoxyubiquinol 3-hydroxylase: JQC75_13375.
- D-Fructose 1,6-bisphosphate <=> Glycerone phosphate + D-Glyceraldehyde 3-phosphate (R01068, EC 4.1.2.13). Catalysed by fructose-bisphosphate aldolase, class II: JQC75_14275.
- D-Glyceraldehyde 3-phosphate <=> Glycerone phosphate (R01015, EC 5.3.1.1). Catalysed by triosephosphate isomerase (TIM): JQC75_04570.
- D-Glyceraldehyde 3-phosphate <=> 3-Phospho-D-glyceroyl phosphate. D-Glyceraldehyde 3-phosphate + Orthophosphate + NAD+ <=> 3-Phospho-D-glyceroyl phosphate + NADH + H+ (R01061, EC 1.2.1.12). Catalysed by glyceraldehyde 3-phosphate dehydrogenase (phosphorylating): JQC75_09125, gap (JQC75_09135).
- D-Glyceraldehyde 3-phosphate + D-Fructose 6-phosphate <=> D-Erythrose 4-phosphate + D-Xylulose 5-phosphate. D-Fructose 6-phosphate + D-Glyceraldehyde 3-phosphate <=> D-Erythrose 4-phosphate + D-Xylulose 5-phosphate (R01067, EC 2.2.1.1). Catalysed by transketolase: tkt (JQC75_14290).
- D-Glyceraldehyde 3-phosphate + Sedoheptulose 7-phosphate <=> D-Xylulose 5-phosphate + D-Ribose 5-phosphate. Sedoheptulose 7-phosphate + D-Glyceraldehyde 3-phosphate <=> D-Ribose 5-phosphate + D-Xylulose 5-phosphate (R01641, EC 2.2.1.1). Catalysed by transketolase: tkt.
- D-Ribose 5-phosphate <=> 5-Phospho-alpha-D-ribose 1-diphosphate. ATP + D-Ribose 5-phosphate <=> AMP + 5-Phospho-alpha-D-ribose 1-diphosphate (R01049, EC 2.7.6.1). Catalysed by ribose-phosphate pyrophosphokinase: JQC75_13330.
- D-Ribose 5-phosphate <=> D-Ribulose 5-phosphate (R01056, EC 5.3.1.6). Catalysed by ribose 5-phosphate isomerase A: rpiA (JQC75_14175).
- D-Glyceraldehyde 3-phosphate + Sedoheptulose 7-phosphate <=> D-Erythrose 4-phosphate + D-Fructose 6-phosphate. Sedoheptulose 7-phosphate + D-Glyceraldehyde 3-phosphate <=> D-Erythrose 4-phosphate + D-Fructose 6-phosphate (R08575, EC 2.2.1.2). Catalysed by transaldolase: tal (JQC75_04335).
- D-Fructose 6-phosphate <=> D-Fructose 1,6-bisphosphate. D-Fructose 1,6-bisphosphate + H2O <=> D-Fructose 6-phosphate + Orthophosphate (R00762, EC 3.1.3.11). Catalysed by fructose-1,6-bisphosphatase I: JQC75_02770.
- 2-Oxoadipate <=> Glutaryl-CoA. 2-Oxoadipate + CoA + NAD+ <=> Glutaryl-CoA + CO2 + NADH + H+ (R01933, EC 1.2.1.-). Catalysed by dihydrolipoyl dehydrogenase: lpdA; 2-oxoglutarate dehydrogenase E2 component (dihydrolipoamide succinyltransferase): odhB.
- Glutaryl-CoA <=> Crotonoyl-CoA. Glutaryl-CoA + Electron-transferring flavoprotein <=> Crotonoyl-CoA + Reduced electron-transferring flavoprotein + CO2 (R02488, EC 1.3.8.6). Catalysed by glutaryl-CoA dehydrogenase: JQC75_14460.
- Indole <=> L-Tryptophan. L-Serine + Indole <=> L-Tryptophan + H2O (R00674, EC 4.2.1.20). Catalysed by tryptophan synthase alpha chain: trpA; tryptophan synthase beta chain: trpB.
- S-Adenosyl-L-methionine <=> S-Adenosylmethioninamine. S-Adenosyl-L-methionine + H+ <=> S-Adenosylmethioninamine + CO2 (R00178, EC 4.1.1.50). Catalysed by S-adenosylmethionine decarboxylase: JQC75_10035.
- L-Arginine <=> Agmatine. L-Arginine <=> Agmatine + CO2 (R00566, EC 4.1.1.19). Catalysed by arginine decarboxylase: speA (JQC75_10040).
- Agmatine <=> N-Carbamoylputrescine. Agmatine + H2O <=> N-Carbamoylputrescine + Ammonia (R01416, EC 3.5.3.12). Catalysed by agmatine deiminase: aguA (JQC75_13075).
- Prephenate <=> 3-(4-Hydroxyphenyl)pyruvate. Prephenate + NAD+ <=> 3-(4-Hydroxyphenyl)pyruvate + CO2 + NADH + H+ (R01728, EC 1.3.1.12). Catalysed by chorismate mutase / prephenate dehydrogenase: tyrA.
- Isocitrate <=> 2-Oxoglutarate. Isocitrate + NAD+ <=> 2-Oxoglutarate + CO2 + NADH + H+ (R00709, EC 1.1.1.41). Catalysed by isocitrate dehydrogenase (NAD+): JQC75_12575.
- Isocitrate <=> Oxalosuccinate. Isocitrate + NADP+ <=> Oxalosuccinate + NADPH + H+ (R01899, EC 1.1.1.42). Catalysed by isocitrate dehydrogenase: JQC75_10525.
- Oxalosuccinate <=> 2-Oxoglutarate. Oxalosuccinate <=> 2-Oxoglutarate + CO2 (R00268, EC 1.1.1.42). Catalysed by isocitrate dehydrogenase: JQC75_10525.
- (S)-Malate <=> Fumarate. (S)-Malate <=> Fumarate + H2O (R01082, EC 4.2.1.2). Catalysed by fumarate hydratase, class I: JQC75_08425; fumarate hydratase, class II: JQC75_03875.
- D-Glucose 1-phosphate <=> alpha-D-Glucose 6-phosphate (R00959, EC 5.4.2.2). Catalysed by phosphoglucomutase: JQC75_08515.
- alpha-D-Glucose 6-phosphate <=> beta-D-Glucose 6-phosphate (R02739, EC 5.1.3.15, 5.3.1.9). Catalysed by glucose-6-phosphate 1-epimerase: JQC75_10850; glucose-6-phosphate isomerase: pgi (JQC75_04330).
- beta-D-Glucose 6-phosphate <=> D-Glucono-1,5-lactone 6-phosphate. beta-D-Glucose 6-phosphate + NADP+ <=> D-Glucono-1,5-lactone 6-phosphate + NADPH + H+ (R02736, EC 1.1.1.363, 1.1.1.49). Catalysed by glucose-6-phosphate 1-dehydrogenase: zwf (JQC75_09155).
- D-Glucono-1,5-lactone 6-phosphate <=> 6-Phospho-D-gluconate. D-Glucono-1,5-lactone 6-phosphate + H2O <=> 6-Phospho-D-gluconate (R02035, EC 3.1.1.31). Catalysed by 6-phosphogluconolactonase: pgl (JQC75_09150).
- 6-Phospho-D-gluconate <=> D-Ribulose 5-phosphate. 6-Phospho-D-gluconate + NADP+ <=> D-Ribulose 5-phosphate + CO2 + NADPH + H+ (R01528, EC 1.1.1.44). Catalysed by 6-phosphogluconate dehydrogenase: gndA (JQC75_06700).
- 6-Phospho-D-gluconate <=> D-Ribulose 5-phosphate. 6-Phospho-D-gluconate + NAD+ <=> D-Ribulose 5-phosphate + CO2 + NADH + H+ (R10221, EC 1.1.1.343). Catalysed by 6-phosphogluconate dehydrogenase: gndA.
- beta-D-Glucose 6-phosphate <=> D-Glucono-1,5-lactone 6-phosphate. beta-D-Glucose 6-phosphate + NAD+ <=> D-Glucono-1,5-lactone 6-phosphate + NADH + H+ (R10907, EC 1.1.1.363). Catalysed by glucose-6-phosphate 1-dehydrogenase: zwf.
- alpha-D-Glucose 6-phosphate <=> beta-D-Fructose 6-phosphate (R02740, EC 5.3.1.9). Catalysed by glucose-6-phosphate isomerase: pgi.
- alpha-D-Glucose 6-phosphate <=> D-Fructose 6-phosphate (R13199, EC 5.3.1.9). Catalysed by glucose-6-phosphate isomerase: pgi.
- D-Glucose 1-phosphate <=> D-Glucose 6-phosphate (R08639, EC 5.4.2.2). Catalysed by phosphoglucomutase: JQC75_08515.
- D-Glucose 6-phosphate <=> D-Fructose 6-phosphate (R00771, EC 5.3.1.9). Catalysed by glucose-6-phosphate isomerase: pgi.
- 1D-myo-Inositol 3-phosphate <=> myo-Inositol. 1D-myo-Inositol 3-phosphate + H2O <=> myo-Inositol + Orthophosphate (R01187, EC 3.1.3.25). Catalysed by myo-inositol-1(or 4)-monophosphatase: suhB (JQC75_06360).
- Starch <=> D-Glucose 1-phosphate. Starch + Orthophosphate <=> Amylose + D-Glucose 1-phosphate (R02111, EC 2.4.1.1). Catalysed by glycogen phosphorylase: JQC75_12715; 4-alpha-glucanotransferase: malQ (JQC75_12730); pullulanase: pulA (JQC75_01410).
- L-Homoserine <=> O-Succinyl-L-homoserine. Succinyl-CoA + L-Homoserine <=> CoA + O-Succinyl-L-homoserine (R01777, EC 2.3.1.46). Catalysed by homoserine O-succinyltransferase/O-acetyltransferase: metA (JQC75_06745).
- O-Succinyl-L-homoserine <=> Succinate + L-Cystathionine. O-Succinyl-L-homoserine + L-Cysteine <=> L-Cystathionine + Succinate (R03260, EC 2.5.1.48). Catalysed by cystathionine gamma-synthase: metB (JQC75_16245).
- Succinate <=> Succinyl-CoA. ATP + Succinate + CoA <=> ADP + Orthophosphate + Succinyl-CoA (R00405, EC 6.2.1.5). Catalysed by succinyl-CoA synthetase alpha subunit: sucD (JQC75_07020); succinyl-CoA synthetase beta subunit: sucC (JQC75_07015).
- Succinate <=> Fumarate. Quinone + Succinate <=> Hydroquinone + Fumarate (R02164, EC 1.3.5.1). Catalysed by succinate dehydrogenase flavoprotein subunit: JQC75_16480; succinate dehydrogenase flavoprotein subunit: sdhA (JQC75_06995); succinate dehydrogenase iron-sulfur subunit: JQC75_07000; succinate dehydrogenase cytochrome b subunit: sdhC (JQC75_06985); succinate dehydrogenase membrane anchor subunit: sdhD (JQC75_06990); succinate dehydrogenase iron-sulfur subunit: JQC75_16475; succinate dehydrogenase subunit C: JQC75_16485, JQC75_16490.
- Succinate <=> Fumarate. Succinate + 2 Ferricytochrome c <=> Fumarate + 2 Ferrocytochrome c (R13137, EC 1.3.2.4). Catalysed by fumarate reductase (cytochrome): JQC75_02835.
- L-Threonine <=> Glycine. L-Threonine <=> Glycine + Acetaldehyde (R00751, EC 4.1.2.48). Catalysed by threonine aldolase: ltaE (JQC75_12770).
- L-Threonine <=> 2-Oxobutanoate. L-Threonine <=> 2-Oxobutanoate + Ammonia (R00996, EC 4.3.1.19). Catalysed by threonine dehydratase: ilvA.
- Penicillin <=> 6-Aminopenicillanate. Penicillin + H2O <=> Carboxylate + 6-Aminopenicillanate (R02170, EC 3.5.1.11). Catalysed by penicillin G amidase: JQC75_18210.
- Penicillin <=> Penicilloic acid. Penicillin + H2O <=> Penicilloic acid (R06363, EC 3.5.2.6). Catalysed by beta-lactamase class A: bla (JQC75_09565).
- Fe-coproporphyrin III <=> Coproporphyrin III. Fe-coproporphyrin III + 2 H+ <=> Coproporphyrin III + Fe2+ (R11329, EC 4.99.1.9). Catalysed by protoporphyrin/coproporphyrin ferrochelatase: hemH.
- Aminofructose 6-phosphate <=> Iminoerythrose 4-phosphate. Aminofructose 6-phosphate + D-Ribose 5-phosphate <=> Iminoerythrose 4-phosphate + Sedoheptulose 7-phosphate (R06590, EC 2.2.1.1). Catalysed by transketolase: tkt.
- AMP <=> ADP. ATP + AMP <=> 2 ADP (R00127, EC 2.7.4.3). Catalysed by adenylate kinase: adk (JQC75_06485).
- IMP <=> 1-(5'-Phosphoribosyl)-5-formamido-4-imidazolecarboxamide. IMP + H2O <=> 1-(5'-Phosphoribosyl)-5-formamido-4-imidazolecarboxamide (R01127, EC 3.5.4.10). Catalysed by phosphoribosylaminoimidazolecarboxamide formyltransferase / IMP cyclohydrolase: purH (JQC75_01905).
- IMP <=> Xanthosine 5'-phosphate. IMP + NAD+ + H2O <=> Xanthosine 5'-phosphate + NADH + H+ (R01130, EC 1.1.1.205). Catalysed by IMP dehydrogenase: guaB (JQC75_12170).
- Xanthosine 5'-phosphate <=> Xanthine. Xanthosine 5'-phosphate + Diphosphate <=> Xanthine + 5-Phospho-alpha-D-ribose 1-diphosphate (R02142, EC 2.4.2.8). Catalysed by hypoxanthine phosphoribosyltransferase: hpt (JQC75_03630).
- Xanthosine 5'-phosphate <=> Xanthosine. Xanthosine 5'-phosphate + H2O <=> Xanthosine + Orthophosphate (R02719, EC 3.1.3.5). Catalysed by 5'-nucleotidase: JQC75_12225; 5'-nucleotidase: JQC75_10770; 5'/3'-nucleotidase: surE (JQC75_05015); 5'-nucleotidase / UDP-sugar diphosphatase: JQC75_10335.
- Xanthosine <=> Xanthine. Xanthosine + Orthophosphate <=> Xanthine + alpha-D-Ribose 1-phosphate (R02297, EC 2.4.2.1). Catalysed by purine-nucleoside phosphorylase: deoD (JQC75_04670); purine/pyrimidine-nucleoside phosphorylase: JQC75_17610.
- L-Asparagine <=> L-Aspartate. L-Asparagine + H2O <=> L-Aspartate + Ammonia (R00485, EC 3.5.1.1). Catalysed by L-asparaginase: ansA (JQC75_08585); L-asparaginase / beta-aspartyl-peptidase: JQC75_08040.
- Sulfate <=> Adenylyl sulfate. ATP + Sulfate <=> Diphosphate + Adenylyl sulfate (R00529, EC 2.7.7.4). Catalysed by sulfate adenylyltransferase subunit 1: cysN (JQC75_14905); sulfate adenylyltransferase subunit 2: cysD (JQC75_14910).
- L-Asparagine <=> L-Aspartate. ATP + L-Aspartate + L-Glutamine + H2O <=> AMP + Diphosphate + L-Asparagine + L-Glutamate (R00578, EC 6.3.5.4). Catalysed by asparagine synthase (glutamine-hydrolysing): asnB (JQC75_10780).
- N-Acetylornithine <=> L-Ornithine. N-Acetylornithine + H2O <=> Acetate + L-Ornithine (R00669, EC 3.5.1.16). Catalysed by acetylornithine deacetylase: argE (JQC75_01275).
- Ethanol <=> Acetaldehyde. Ethanol + NAD+ <=> Acetaldehyde + NADH + H+ (R00754, EC 1.1.1.1). Catalysed by S-(hydroxymethyl)glutathione dehydrogenase / alcohol dehydrogenase: JQC75_18825; acetaldehyde dehydrogenase / alcohol dehydrogenase: adhE (JQC75_08450); alcohol dehydrogenase: yiaY (JQC75_12735).
- 5-Phosphoribosylamine <=> 5-Phospho-alpha-D-ribose 1-diphosphate. 5-Phosphoribosylamine + Diphosphate + L-Glutamate <=> L-Glutamine + 5-Phospho-alpha-D-ribose 1-diphosphate + H2O (R01072, EC 2.4.2.14). Catalysed by amidophosphoribosyltransferase: purF (JQC75_11000).
- L-Leucine <=> 4-Methyl-2-oxopentanoate. L-Leucine + H2O + NAD+ <=> 4-Methyl-2-oxopentanoate + Ammonia + NADH + H+ (R01088, EC 1.4.1.9). Catalysed by leucine dehydrogenase: JQC75_10565.
- L-Leucine <=> 4-Methyl-2-oxopentanoate. L-Leucine + 2-Oxoglutarate <=> 4-Methyl-2-oxopentanoate + L-Glutamate (R01090, EC 2.6.1.42). Catalysed by branched-chain amino acid aminotransferase: JQC75_16965.
- Butanoyl-CoA <=> Crotonoyl-CoA. Butanoyl-CoA + NAD+ <=> Crotonoyl-CoA + NADH + H+ (R01171, EC 1.3.1.44). Catalysed by enoyl-[acyl-carrier protein] reductase / trans-2-enoyl-CoA reductase (NAD+): JQC75_06060.
- alpha-D-Glucose <=> beta-D-Glucose (R01602, EC 5.1.3.3). Catalysed by aldose 1-epimerase: JQC75_02505.
- Apo-[acyl-carrier protein] <=> Acyl-carrier protein. CoA + Apo-[acyl-carrier protein] <=> Adenosine 3',5'-bisphosphate + Acyl-carrier protein (R01625, EC 2.7.8.7). Catalysed by holo-[acyl-carrier protein] synthase: JQC75_04190.
- (S)-3-Hydroxybutanoyl-CoA <=> Acetoacetyl-CoA. (S)-3-Hydroxybutanoyl-CoA + NAD+ <=> Acetoacetyl-CoA + NADH + H+ (R01975, EC 1.1.1.35). Catalysed by 3-hydroxyacyl-CoA dehydrogenase / enoyl-CoA hydratase / 3-hydroxybutyryl-CoA epimerase: fadJ (JQC75_11105); 3-hydroxyacyl-CoA dehydrogenase / enoyl-CoA hydratase / 3-hydroxybutyryl-CoA epimerase / enoyl-CoA isomerase: fadB (JQC75_00110).
- N-Acetylornithine <=> N-Acetyl-L-glutamate 5-semialdehyde. N-Acetylornithine + 2-Oxoglutarate <=> N-Acetyl-L-glutamate 5-semialdehyde + L-Glutamate (R02283, EC 2.6.1.11). Catalysed by acetylornithine/N-succinyldiaminopimelate aminotransferase: JQC75_08095, JQC75_15460.
- Prunasin <=> Mandelonitrile. Prunasin + H2O <=> Mandelonitrile + D-Glucose (R02558, EC 3.2.1.21). Catalysed by beta-glucosidase: JQC75_06890; beta-glucosidase: JQC75_06880.
- Prunasin <=> Amygdalin. Prunasin + D-Glucose <=> Amygdalin + H2O (R02985, EC 3.2.1.21). Catalysed by beta-glucosidase: JQC75_06890; beta-glucosidase: JQC75_06880.
- (S)-3-Hydroxybutanoyl-CoA <=> Crotonoyl-CoA. (S)-3-Hydroxybutanoyl-CoA <=> Crotonoyl-CoA + H2O (R03026, EC 4.2.1.17). Catalysed by 3-hydroxyacyl-CoA dehydrogenase / enoyl-CoA hydratase / 3-hydroxybutyryl-CoA epimerase: fadJ; 3-hydroxyacyl-CoA dehydrogenase / enoyl-CoA hydratase / 3-hydroxybutyryl-CoA epimerase / enoyl-CoA isomerase: fadB.
- Links (S)-2-Methylbutanoyl-CoA and CoA. (S)-2-Methylbutanoyl-CoA + Enzyme N6-(dihydrolipoyl)lysine <=> CoA + [Dihydrolipoyllysine-residue (2-methylpropanoyl)transferase] S-(2-methylbutanoyl)dihydrolipoyllysine (R03174, EC 2.3.1.168). Catalysed by 2-oxoisovalerate dehydrogenase E2 component (dihydrolipoyl transacylase): JQC75_08540.
- 5-Phosphoribosylamine <=> 5'-Phosphoribosylglycinamide. ATP + 5-Phosphoribosylamine + Glycine <=> ADP + Orthophosphate + 5'-Phosphoribosylglycinamide (R04144, EC 6.3.4.13). Catalysed by phosphoribosylamine---glycine ligase: purD (JQC75_01900).
- 5'-Phosphoribosylglycinamide <=> 5'-Phosphoribosyl-N-formylglycinamide. 10-Formyltetrahydrofolate + 5'-Phosphoribosylglycinamide <=> Tetrahydrofolate + 5'-Phosphoribosyl-N-formylglycinamide (R04325, EC 2.1.2.2). Catalysed by phosphoribosylglycinamide formyltransferase 1: purN (JQC75_10765).
- 5'-Phosphoribosyl-N-formylglycinamide <=> 2-(Formamido)-N1-(5'-phosphoribosyl)acetamidine. ATP + 5'-Phosphoribosyl-N-formylglycinamide + L-Glutamine + H2O <=> ADP + Orthophosphate + 2-(Formamido)-N1-(5'-phosphoribosyl)acetamidine + L-Glutamate (R04463, EC 6.3.5.3). Catalysed by phosphoribosylformylglycinamidine synthase: purL (JQC75_12135).
- 2-(Formamido)-N1-(5'-phosphoribosyl)acetamidine <=> Aminoimidazole ribotide. ATP + 2-(Formamido)-N1-(5'-phosphoribosyl)acetamidine <=> ADP + Orthophosphate + Aminoimidazole ribotide (R04208, EC 6.3.3.1). Catalysed by phosphoribosylformylglycinamidine cyclo-ligase: purM (JQC75_10760).
- Aminoimidazole ribotide <=> 5-Carboxyamino-1-(5-phospho-D-ribosyl)imidazole. ATP + Aminoimidazole ribotide + HCO3- <=> ADP + Orthophosphate + 5-Carboxyamino-1-(5-phospho-D-ribosyl)imidazole (R07404, EC 6.3.4.18). Catalysed by 5-(carboxyamino)imidazole ribonucleotide synthase: purK (JQC75_05160).
- 5-Carboxyamino-1-(5-phospho-D-ribosyl)imidazole <=> 1-(5-Phospho-D-ribosyl)-5-amino-4-imidazolecarboxylate (R07405, EC 5.4.99.18). Catalysed by 5-(carboxyamino)imidazole ribonucleotide mutase: purE (JQC75_05165).
- 1-(5-Phospho-D-ribosyl)-5-amino-4-imidazolecarboxylate <=> 1-(5'-Phosphoribosyl)-5-amino-4-(N-succinocarboxamide)-imidazole. ATP + 1-(5-Phospho-D-ribosyl)-5-amino-4-imidazolecarboxylate + L-Aspartate <=> ADP + Orthophosphate + 1-(5'-Phosphoribosyl)-5-amino-4-(N-succinocarboxamide)-imidazole (R04591, EC 6.3.2.6). Catalysed by phosphoribosylaminoimidazole-succinocarboxamide synthase: JQC75_02355.
- 1-(5'-Phosphoribosyl)-5-amino-4-(N-succinocarboxamide)-imidazole <=> 1-(5'-Phosphoribosyl)-5-amino-4-imidazolecarboxamide. 1-(5'-Phosphoribosyl)-5-amino-4-(N-succinocarboxamide)-imidazole <=> Fumarate + 1-(5'-Phosphoribosyl)-5-amino-4-imidazolecarboxamide (R04559, EC 4.3.2.2). Catalysed by adenylosuccinate lyase: purB (JQC75_10550).
- 1-(5'-Phosphoribosyl)-5-amino-4-imidazolecarboxamide <=> 1-(5'-Phosphoribosyl)-5-formamido-4-imidazolecarboxamide. 10-Formyltetrahydrofolate + 1-(5'-Phosphoribosyl)-5-amino-4-imidazolecarboxamide <=> Tetrahydrofolate + 1-(5'-Phosphoribosyl)-5-formamido-4-imidazolecarboxamide (R04560, EC 2.1.2.3). Catalysed by phosphoribosylaminoimidazolecarboxamide formyltransferase / IMP cyclohydrolase: purH.
- 5'-Phosphoribosylglycinamide <=> 5'-Phosphoribosyl-N-formylglycinamide. Formate + ATP + 5'-Phosphoribosylglycinamide <=> ADP + Orthophosphate + 5'-Phosphoribosyl-N-formylglycinamide (R06974, EC 6.3.1.21). Catalysed by phosphoribosylglycinamide formyltransferase 2: purT (JQC75_14515).
- (2S,3S)-3-Hydroxy-2-methylbutanoyl-CoA <=> 2-Methylacetoacetyl-CoA. (2S,3S)-3-Hydroxy-2-methylbutanoyl-CoA + NAD+ <=> 2-Methylacetoacetyl-CoA + NADH + H+ (R04203, EC 1.1.1.35). Catalysed by 3-hydroxyacyl-CoA dehydrogenase / enoyl-CoA hydratase / 3-hydroxybutyryl-CoA epimerase: fadJ; 3-hydroxyacyl-CoA dehydrogenase / enoyl-CoA hydratase / 3-hydroxybutyryl-CoA epimerase / enoyl-CoA isomerase: fadB.
- (2S,3S)-3-Hydroxy-2-methylbutanoyl-CoA <=> 2-Methylbut-2-enoyl-CoA. (2S,3S)-3-Hydroxy-2-methylbutanoyl-CoA <=> 2-Methylbut-2-enoyl-CoA + H2O (R04204, EC 4.2.1.17). Catalysed by 3-hydroxyacyl-CoA dehydrogenase / enoyl-CoA hydratase / 3-hydroxybutyryl-CoA epimerase: fadJ; 3-hydroxyacyl-CoA dehydrogenase / enoyl-CoA hydratase / 3-hydroxybutyryl-CoA epimerase / enoyl-CoA isomerase: fadB.
- 2-Octaprenyl-6-methoxy-1,4-benzoquinone <=> 2-Octaprenyl-3-methyl-6-methoxy-1,4-benzoquinone. 2-Octaprenyl-6-methoxy-1,4-benzoquinone + S-Adenosyl-L-methionine <=> 2-Octaprenyl-3-methyl-6-methoxy-1,4-benzoquinone + S-Adenosyl-L-homocysteine (R04990). Catalysed by demethylmenaquinone methyltransferase / 2-methoxy-6-polyprenyl-1,4-benzoquinol methylase: ubiE.
- 2-Octaprenyl-3-methyl-5-hydroxy-6-methoxy-1,4-benzoquinone <=> Ubiquinone-8. 2-Octaprenyl-3-methyl-5-hydroxy-6-methoxy-1,4-benzoquinone + S-Adenosyl-L-methionine <=> Ubiquinone-8 + S-Adenosyl-L-homocysteine (R05614, EC 2.1.1.64). Catalysed by 2-polyprenyl-6-hydroxyphenyl methylase / 3-demethylubiquinone-9 3-methyltransferase: ubiG.
- UDP-glucose <=> D-Glucose 1-phosphate. UTP + D-Glucose 1-phosphate <=> Diphosphate + UDP-glucose (R00289, EC 2.7.7.9). Catalysed by UTP--glucose-1-phosphate uridylyltransferase: galU (JQC75_11445), galU (JQC75_11540).
- D-Fructose <=> D-Fructose 6-phosphate. ATP + D-Fructose <=> ADP + D-Fructose 6-phosphate (R00760, EC 2.7.1.4). Catalysed by fructokinase: mak (JQC75_06895), mak (JQC75_11485).
- Sucrose <=> D-Fructose. Sucrose + H2O <=> D-Fructose + D-Glucose (R00801, EC 3.2.1.20). Catalysed by alpha-glucosidase: JQC75_00705, JQC75_05370, JQC75_08300.
- (S)-3-Methyl-2-oxopentanoic acid + Enzyme N6-(lipoyl)lysine <=> [Dihydrolipoyllysine-residue (2-methylpropanoyl)transferase] S-(2-methylbutanoyl)dihydrolipoyllysine + CO2 (R04225, EC 1.2.4.4). Catalysed by 2-oxoisovalerate dehydrogenase E1 component subunit alpha: JQC75_08530; 2-oxoisovalerate dehydrogenase E1 component subunit beta: JQC75_08535; 2-oxoisovalerate dehydrogenase E1 component: JQC75_14455.
- Enzyme N6-(dihydrolipoyl)lysine + NAD+ <=> Enzyme N6-(lipoyl)lysine + NADH + H+ (R07618, EC 1.8.1.4). Catalysed by dihydrolipoyl dehydrogenase: lpdA.

Other genes on the map
- glpE (JQC75_00460): thiosulfate sulfurtransferase GlpE [K02439; EC 2.8.1.1]
- plsX (JQC75_10140): phosphate acyltransferase PlsX [K03621; EC 2.3.1.274]
- JQC75_04785: SCP2 sterol-binding domain-containing protein [K24843]

The pathway described above: Biosynthesis of secondary metabolites - Shewanella litorisediminis
KEGG pathway slit01110

Modules complete in this genome
- Valine/isoleucine biosynthesis, pyruvate => valine / 2-oxobutanoate => isoleucine (M00019)
- Cysteine biosynthesis, serine => cysteine (M00021)
- Shikimate pathway, phosphoenolpyruvate + erythrose-4P => chorismate (M00022)
- Tryptophan biosynthesis, chorismate => tryptophan (M00023)
- Phenylalanine biosynthesis, chorismate => phenylpyruvate => phenylalanine (M00024)
- Riboflavin biosynthesis, plants and bacteria, GTP => riboflavin/FMN/FAD (M00125)
- Histidine biosynthesis, PRPP => histidine (M00026)
- Glyoxylate cycle (M00012)
- Menaquinone biosynthesis, chorismate (+ polyprenyl-PP) => menaquinol (M00116)
- Ubiquinone biosynthesis, prokaryotes, chorismate (+ polyprenyl-PP) => ubiquinol (M00117)
- Threonine biosynthesis, aspartate => homoserine => threonine (M00018)
- Heme biosynthesis, plants and bacteria, glutamate => heme (M00121)
- Leucine biosynthesis, 2-oxoisovalerate => 2-oxoisocaproate (M00432)
- dTDP-L-Rha biosynthesis, Glc-1P => dTDP-L-Rha (M00793)
- Ubiquinone biosynthesis, O2-independent, prokaryotes, chorismate (+ polyprenyl-PP) => ubiquinol (M00989)

Related pathways
- Glycolysis / Gluconeogenesis; Citrate cycle (TCA cycle); Pentose phosphate pathway; Ascorbate and aldarate metabolism; Ubiquinone and other terpenoid-quinone biosynthesis; Arginine biosynthesis; Purine metabolism; Alanine, aspartate and glutamate metabolism; Glycine, serine and threonine metabolism; Monobactam biosynthesis; Cysteine and methionine metabolism; Valine, leucine and isoleucine degradation; Valine, leucine and isoleucine biosynthesis; Lysine biosynthesis; Penicillin and cephalosporin biosynthesis; Carbapenem biosynthesis; Histidine metabolism; Tryptophan metabolism; Phenylalanine, tyrosine and tryptophan biosynthesis; Novobiocin biosynthesis; Cyanoamino acid metabolism; Starch and sucrose metabolism; Streptomycin biosynthesis; Polyketide sugar unit biosynthesis; Acarbose and validamycin biosynthesis; Glycerophospholipid metabolism; alpha-Linolenic acid metabolism; Glyoxylate and dicarboxylate metabolism; Butanoate metabolism; Riboflavin metabolism; Pantothenate and CoA biosynthesis; Porphyrin metabolism; Terpenoid backbone biosynthesis; Biosynthesis of various plant secondary metabolites
